Carbon fixation in photosynthetic organisms in Clostridium botulinum (strain Eklund 17B / Type B)
Subsystem of Path2Models BMID000000140673, a genome-scale metabolic model of Clostridium botulinum (strain Eklund 17B / Type B). It holds 19 reactions and 39 genes.
The model assigns no subsystems; reactions are grouped by the KEGG pathway of their KEGG reaction, so a group may be only a fragment of its pathway. Arrows are two-way because the pipeline did not curate directions.

reaction | equation | compartment | EC | gene rule | PMID
D-fructose-1,6-bisphosphate D-glyceraldehyde-3-phosphate-lyase (glycerone-phosphate-forming) | D-fructofuranose 1,6-bisphosphate(4-) <-> D-glyceraldehyde 3-phosphate + glycerone phosphate | intracellular | 4.1.2.13 | CLL_A1301 or CLL_A3113 or MetaCyc_GJ4H_1295_MONOMER or MetaCyc_GJ4H_3101_MONOMER | -
D-glyceraldehyde-3-phosphate:NAD+ oxidoreductase (phosphorylating) | H(+) + NADH(2-) + 3-phosphonato-D-glyceroyl phosphate(4-) <-> D-glyceraldehyde 3-phosphate + NAD(+) + phosphate | intracellular | 1.2.1.12, 1.2.1.13, 1.2.1.59 | CLL_A3066 or MetaCyc_GJ4H_3054_MONOMER | -
D-glyceraldehyde-3-phosphate aldose-ketose-isomerase | glycerone phosphate <-> D-glyceraldehyde 3-phosphate | intracellular | 5.3.1.1 | CLL_A3064 or MetaCyc_GJ4H_3052_MONOMER | -
Sedoheptulose-7-phosphate:D-glyceraldehyde-3-phosphate glycolaldehyde transferase | sedoheptulose 7-phosphate(2-) + D-glyceraldehyde 3-phosphate <-> D-xylulose 5-phosphate(2-) + D-ribose 5-phosphate | intracellular | 2.2.1.1 | CLL_A1583 or CLL_A3355 or CLL_A3356 or CLL_A3528 or CLL_A3529 or MetaCyc_GJ4H_3343_MONOMER or MetaCyc_GJ4H_3344_MONOMER or MetaCyc_GJ4H_1574_MONOMER or MetaCyc_GJ4H_3509_MONOMER or MetaCyc_GJ4H_3510_MONOMER | -
D-ribose-5-phosphate aldose-ketose-isomerase | D-ribulose 5-phosphate(2-) <-> D-ribose 5-phosphate | intracellular | 5.3.1.20, 5.3.1.6 | CLL_A0486 or MetaCyc_GJ4H_483_MONOMER | -
D-Ribulose-5-phosphate 3-epimerase | D-xylulose 5-phosphate(2-) <-> D-ribulose 5-phosphate(2-) | intracellular | 5.1.3.1 | CLL_A1223 or MetaCyc_GJ4H_1217_MONOMER | -
D-Fructose 6-phosphate:D-glyceraldehyde-3-phosphate glycolaldehyde transferase | D-xylulose 5-phosphate(2-) + D-erythrose 4-phosphate(2-) <-> D-glyceraldehyde 3-phosphate + beta-D-fructofuranose 6-phosphate(2-) | intracellular | 2.2.1.1 | CLL_A1583 or CLL_A3355 or CLL_A3356 or CLL_A3528 or CLL_A3529 or MetaCyc_GJ4H_3343_MONOMER or MetaCyc_GJ4H_3344_MONOMER or MetaCyc_GJ4H_1574_MONOMER or MetaCyc_GJ4H_3509_MONOMER or MetaCyc_GJ4H_3510_MONOMER | -
D-glyceraldehyde-3-phosphate:NADP+ oxidoreductase (phosphorylating) | H(+) + 3-phosphonato-D-glyceroyl phosphate(4-) + NADPH <-> NADP(+) + D-glyceraldehyde 3-phosphate + phosphate | intracellular | 1.2.1.13, 1.2.1.59 | CLL_A3066 | -
D-Xylulose 5-phosphate D-glyceraldehyde-3-phosphate-lyase (adding phosphate; acetyl-phosphate-forming) | H2O + acetyl phosphate(2-) + D-glyceraldehyde 3-phosphate <-> D-xylulose 5-phosphate(2-) + phosphate | intracellular | 4.1.2.22, 4.1.2.9 | - | -
(S)-Malate:NADP+ oxidoreductase(oxaloacetate-decarboxylating) | CO(2) + pyruvate + NADPH <-> NADP(+) + (S)-malate | intracellular | 1.1.1.38, 1.1.1.39, 1.1.1.40, 4.1.1.3 | MetaCyc_GJ4H_3558_MONOMER | -
(S)-malate:NAD+ oxidoreductase (decarboxylating) | NAD(+) + (S)-malate <-> NADH(2-) + CO(2) + pyruvate | intracellular | 1.1.1.38, 1.1.1.39, 1.1.1.40, 4.1.1.3 | CLL_A3577 or MetaCyc_GJ4H_3558_MONOMER | -
ATP:oxaloacetate carboxy-lyase (transphosphorylating;phosphoenolpyruvate-forming) | CO(2) + ADP + phosphoenolpyruvate <-> ATP + oxaloacetate | intracellular | 4.1.1.49 | - | -
L-Aspartate:2-oxoglutarate aminotransferase | oxaloacetate + L-glutamate <-> 2-oxoglutarate + L-aspartate(1-) | intracellular | 2.6.1.1 | CLL_A0792 or CLL_A3292 or MetaCyc_GJ4H_823_MONOMER or MetaCyc_GJ4H_3280_MONOMER or MetaCyc_GJ4H_786_MONOMER or MetaCyc_GJ4H_2965_MONOMER | -
L-Alanine:2-oxoglutarate aminotransferase | pyruvate + L-glutamate <-> 2-oxoglutarate + L-alanine zwitterion | intracellular | 2.6.1.2 | CLL_A0792 or CLL_A3292 | -
(S)-malate:NAD+ oxidoreductase | H(+) + NADH(2-) + oxaloacetate <-> NAD(+) + (S)-malate | intracellular | 1.1.1.299, 1.1.1.37, 1.1.1.38 | MetaCyc_GJ4H_2558_MONOMER | -
ATP:pyruvate,phosphate phosphotransferase | pyruvate + ATP + phosphate <-> H(+) + diphosphate(3-) + AMP + phosphoenolpyruvate | intracellular | 2.7.9.1 | CLL_A0910 or MetaCyc_GJ4H_904_MONOMER | -
D-Fructose-1,6-bisphosphate 1-phosphohydrolase | H2O + D-fructofuranose 1,6-bisphosphate(4-) <-> beta-D-fructofuranose 6-phosphate(2-) + phosphate | intracellular | 3.1.3.11 | CLL_A2533 or CLL_A0769 or CLL_A3337 or MetaCyc_GJ4H_2523_MONOMER | -
Sedoheptulose 1,7-bisphosphate D-glyceraldehyde-3-phosphate-lyase | D-erythrose 4-phosphate(2-) + glycerone phosphate <-> sedoheptulose 1,7-bisphosphate(4-) | intracellular | 4.1.2.-, 4.1.2.13 | CLL_A1301 or CLL_A3113 | -
ATP:3-phospho-D-glycerate 1-phosphotransferase | 3-phosphonato-D-glyceroyl phosphate(4-) + ADP <-> 3-phospho-D-glycerate + ATP | intracellular | 2.7.2.3 | CLL_A3065 or MetaCyc_GJ4H_3053_MONOMER | -

Genes: CLL_A1301, CLL_A3113, MetaCyc_GJ4H_1295_MONOMER, MetaCyc_GJ4H_3101_MONOMER, CLL_A3066, MetaCyc_GJ4H_3054_MONOMER, CLL_A3064, MetaCyc_GJ4H_3052_MONOMER, CLL_A2533, CLL_A0769, CLL_A3337, MetaCyc_GJ4H_2523_MONOMER, CLL_A3065, MetaCyc_GJ4H_3053_MONOMER, CLL_A1583, CLL_A3355, CLL_A3356, CLL_A3528, CLL_A3529, MetaCyc_GJ4H_3343_MONOMER, MetaCyc_GJ4H_3344_MONOMER, MetaCyc_GJ4H_1574_MONOMER, MetaCyc_GJ4H_3509_MONOMER, MetaCyc_GJ4H_3510_MONOMER, CLL_A0486, MetaCyc_GJ4H_483_MONOMER, CLL_A1223, MetaCyc_GJ4H_1217_MONOMER, CLL_A0792, CLL_A3292, MetaCyc_GJ4H_823_MONOMER, MetaCyc_GJ4H_3280_MONOMER, MetaCyc_GJ4H_786_MONOMER, MetaCyc_GJ4H_2965_MONOMER, CLL_A0910, MetaCyc_GJ4H_904_MONOMER, CLL_A3577, MetaCyc_GJ4H_3558_MONOMER, MetaCyc_GJ4H_2558_MONOMER